iSynCJ816-mmc12 (knicos/GEM-VIS): genome-scale metabolic model of Synechocystis sp. PCC 6803
File iSynCJ816-mmc12.xml in the GitHub repository knicos/GEM-VIS.

The model has 1045 reactions, 930 metabolites and 817 genes. Metabolites by compartment: cytosol 769, periplasm 53, extracellular 53, thylakoidMembrane 29, cytosolicMembrane 10, carboxysome 9, thylakoidLumen 7.

Subsystems (reactions, genes):
- Transport: 120, 110
- Fatty acid biosynthesis: 105, 20
- Porphyrin and chlorophyll metabolism: 50, 56
- Exchange reactions: 49, 0
- Purine metabolism: 47, 48
- Arginine and proline metabolism: 43, 31
- Glycerolipid metabolism: 38, 10
- Reactions with no subsystem: 36, 91
- Phenylalanine tyrosine and tryptophan biosynthesis: 35, 33
- Pyrimidine metabolism: 29, 25
- Glycolysis/Gluconeogenesis: 28, 28
- Galactolipids metabolism: 27, 2
- Sulfur Cysteine and methionine metabolism: 26, 29
- Pyruvate metabolism: 22, 30
- Ubiquinone and other pterpenoids biosynthesis: 21, 18
- Glyoxylate and dicarboxylate metabolism: 20, 22
- Oxidative phosphorylation: 20, 102
- Folate biosynthesis: 19, 14
- Pentose phosphate pathway: 18, 13
- Valine leucine and isoleucine biosynthesis: 16, 13
- Starch and sucrose metabolism: 15, 14
- Alanine, aspartate and glutamate metabolism: 14, 16
- Carotenoid Biosynthesis: 14, 7
- Lysine metabolism: 13, 12
- Nitrogen metabolism: 12, 14
- Histidine metabolism: 12, 13
- Riboflavin metabolism: 12, 10
- Terpenoid backbone biosynthesis: 12, 8
- Pantothenate and CoA biosynthesis: 11, 9
- Peptidoglycan biosynthesis: 11, 14
- Others: 10, 7
- Sulfolipid Biosynthesis: 10, 2
- Vitamin B6 metabolism: 10, 6
- Urea cycle and metabolism of amino groups: 9, 9
- Glutamate metabolism: 9, 11
- Nicotinate and nicotinamide metabolism: 9, 8
- Fructose and mannose metabolism: 8, 12
- Citrate cycle (TCA cycle): 8, 8
- Thiamine metabolism: 8, 5
- Modeling: 8, 0
- Carbon fixation: 7, 9
- Aminosugars metabolism: 7, 5
- Sterol biosynthesis: 6, 5
- Nucleotide sugars metabolism: 5, 7
- Lipopolysaccharide biosynthesis: 5, 5
- General: 4, 0
- Glutathione metabolism: 4, 7
- C5-Branched dibasic acid metabolism: 3, 5
- PHB byosynthesis: 3, 4
- Steroid biosynthesis: 3, 2
- Hydrogen production: 3, 5
- Biotin metabolism: 3, 3
- Biomass: 2, 0
- Inositol phosphate metabolism: 2, 5
- Cyanophycin metabolism: 2, 2
- tRNA biosynthesis: 2, 2

Biomass reaction Autotrophic Biomass Growth: 0.030329 1,2-Diacyl-3-beta-D-galactosyl-sn-glycerol (n-C16) [cytosol] + 0.020767 Digalactosyl-diacylglycerol(n-C16) [cytosol] + 0.0017653 1,2-Diacyl-3-beta-D-galactosyl-sn-glycerol (n-C16_1) [cytosol] + 0.0015338 Digalactosyl-diacylglycerol(n-C16_1) [cytosol] + 7.8137e-05 1,2-Diacyl-3-beta-D-galactosyl-sn-glycerol (n-C18_0) [cytosol] + 0.0003552 Digalactosyl-diacylglycerol(n-C18_0) [cytosol] + 0.00072349 1,2-Diacyl-3-beta-D-galactosyl-sn-glycerol (n-C18_1) [cytosol] + 0.00046418 Digalactosyl-diacylglycerol(n-C18_1) [cytosol] + 0.00072349 1,2-Diacyl-3-beta-D-galactosyl-sn-glycerol (n-C18_1) [cytosol] + 0.00046418 Digalactosyl-diacylglycerol(n-C18_1) [cytosol] + 0.0096572 1,2-Diacyl-3-beta-D-galactosyl-sn-glycerol (n-C18_2) [cytosol] + 0.0053017 Digalactosyl-diacylglycerol(n-C18_2) [cytosol] + 0.014397 1,2-Diacyl-3-beta-D-galactosyl-sn-glycerol (n-C18_3) [cytosol] + 0.011532 Digalactosyl-diacylglycerol(n-C18_3) [cytosol] + 7.2349e-05 1,2-Diacyl-3-beta-D-galactosyl-sn-glycerol (n-C18_3) [cytosol] + 0.00015136 Digalactosyl-diacylglycerol(n-C18_3) [cytosol] + 0.00043409 1,2-Diacyl-3-beta-D-galactosyl-sn-glycerol (n-C18_4) [cytosol] + 0.00062563 Digalactosyl-diacylglycerol(n-C18_4) [cytosol] + 0.0079965 Phosphatidylglycerol (dihexadecanoyl, n-C16_0) [cytosol] + 0.00013632 Phosphatidylglycerol (dihexadec-9-enoyl, n-C16_1) [cytosol] + 0.00027416 Phosphatidylglycerol (dioctadecanoyl, n-C18_0) [cytosol] + 0.00051025 Phosphatidylglycerol (dioctadec-enoyl, n-C18_1) [cytosol] + 0.00051025 Phosphatidylglycerol (dioctadec-9-enoyl, n-C18_1) [cytosol] + 0.0051823 Phosphatidylglycerol (dioctadec-9-12-dienoyl, n-C18_2) [cytosol] + 1e-06 Phosphatidylglycerol (dioctadec-6-9-12-trienoyl, n-C18_3) [cytosol] + 0.0012947 Phosphatidylglycerol (dioctadec-9-12-15-trienoyl, n-C18_3) [cytosol] + 1e-06 Phosphatidylglycerol (dioctadec-6-9-12-15-tetraenoyl, n-C18_4) [cytosol] + 0.023887 Sulfoquinovosyldiacylglycerol (n-C16_0) [cytosol] + 0.0027596 Sulfoquinovosyldiacylglycerol (n-C16_1) [cytosol] + 0.00025246 Sulfoquinovosyldiacylglycerol (n-C18_3) [cytosol] + 0.00052434 Sulfoquinovosyldiacylglycerol (n-C18_0) [cytosol] + 0.0030684 Sulfoquinovosyldiacylglycerol (n-C18_1) [cytosol] + 0.0030684 Sulfoquinovosyldiacylglycerol (n-C18_1) [cytosol] + 0.0081564 Sulfoquinovosyldiacylglycerol (n-C18_2) [cytosol] + 0.00034956 Sulfoquinovosyldiacylglycerol (n-C18_3) [cytosol] + 1e-06 Sulfoquinovosyldiacylglycerol (n-C18_4) [cytosol] + 0.003787 Sodium cation [cytosol] + 0.1692 Potassium cation [cytosol] + 0.0030293 Molybdate [cytosol] + 0.006816 Fe3+ [cytosol] + 0.003029 Manganese [cytosol] + 0.003008 Copper [cytosol] + 0.003008 Zinc cation [cytosol] + 0.004512 Calcium cation [cytosol] + 0.006816 Fe2+ [cytosol] + 0.0075733 Magnesium cation [cytosol] + 0.01136 NH4+ [cytosol] + 0.003787 Sulfate [cytosol] + 0.0030293 Cobalt ion [cytosol] + 0.021191 Chlorophyll a [cytosol] + 0.0034222 beta-Carotene [cytosol] + 0.0029056 Zeaxanthin [cytosol] + 0.0025182 Echinenone [cytosol] + 0.0016142 gamma-Carotene [cytosol] + 1.4478e-05 gamma-Tocopherol [cytosol] + 0.00026324 alpha-Tocopherol [cytosol] + 0.00022376 delta-Tocopherol [cytosol] + 1.4478e-05 beta-Tocopherol [cytosol] + 0.0016444 Phylloquinone [cytosol] + 0.21031 Glycogen [cytosol] + 5.353e-05 di-trans,poly-cis-Undecaprenyl diphosphate [cytosol] + 0.000223 Cobamide coenzyme [cytosol] + 0.000223 Glutathione [cytosol] + 9.8267e-05 Succinyl-CoA [cytosol] + 0.00022333 Riboflavin [cytosol] + 4.4667e-05 NADH [cytosol] + 0.0017867 NAD+ [cytosol] + 0.0002233 FAD [cytosol] + 0.000223 S-Adenosyl-L-methionine [cytosol] + 0.03327 Putrescine [cytosol] + 0.00022333 Heme [cytosol] + 0.000223 Heme O [cytosol] + 0.000223 Heme A [cytosol] + 0.000279 Acetyl-CoA [cytosol] + 0.000223 Chorismate [cytosol] + 0.0067443 Spermidine [cytosol] + 0.000335 NADPH [cytosol] + 0.00011167 NADP+ [cytosol] + 3.1267e-05 Malonyl-CoA [cytosol] + 0.0001675 CoA [cytosol] + 0.00022333 Tetrahydrofolate [cytosol] + 0.000223 5-Methyltetrahydrofolate [cytosol] + 0.000223 10-Formyltetrahydrofolate [cytosol] + 0.0002233 5,10-Methylenetetrahydrofolate [cytosol] + 0.025228 Lipid A disaccharide [cytosol] + 0.025228 Peptidoglycan [periplasm] + 0.13259 GTP [cytosol] + 53.4862 ATP [cytosol] + 0.13735 UTP [cytosol] + 0.1241 CTP [cytosol] + 0.024022 dCTP [cytosol] + 0.026311 dATP [cytosol] + 0.024092 dGTP [cytosol] + 0.026402 dTTP [cytosol] + 0.33982 Glycine [cytosol] + 0.045834 L-Cysteine [cytosol] + 0.23149 L-Aspartate [cytosol] + 0.090279 L-Methionine [cytosol] + 0.23195 L-Arginine [cytosol] + 0.39075 L-Alanine [cytosol] + 0.18658 L-Asparagine [cytosol] + 0.26713 L-Serine [cytosol] + 0.25602 L-Glutamine [cytosol] + 0.085649 L-Histidine [cytosol] + 0.28889 L-Isoleucine [cytosol] + 0.52501 L-Leucine [cytosol] + 0.1926 L-Lysine [cytosol] + 0.27871 L-Glutamate [cytosol] + 0.18473 L-Phenylalanine [cytosol] + 0.23611 L-Proline [cytosol] + 0.25278 L-Threonine [cytosol] + 0.13426 L-Tyrosine [cytosol] + 0.071297 L-Tryptophan [cytosol] + 0.31019 L-Valine [cytosol] + 48.7499 H2O [cytosol] => 53.35 ADP [cytosol] + 53.35 H+ [cytosol] + 0.63107 Diphosphate [cytosol] + 53.3462 Orthophosphate [cytosol]

Biomass reaction Mixotrophic Biomass Growth: 38.5262 ATP [cytosol] + 4.4667e-05 NADH [cytosol] + 0.0017867 NAD+ [cytosol] + 33.7899 H2O [cytosol] + 0.000335 NADPH [cytosol] + 0.00011167 NADP+ [cytosol] + 0.13259 GTP [cytosol] + 0.000279 Acetyl-CoA [cytosol] + 3.1267e-05 Malonyl-CoA [cytosol] + 0.27871 L-Glutamate [cytosol] + 0.0001675 CoA [cytosol] + 0.00022333 Riboflavin [cytosol] + 0.25602 L-Glutamine [cytosol] + 0.000223 Cobamide coenzyme [cytosol] + 0.23149 L-Aspartate [cytosol] + 0.03327 Putrescine [cytosol] + 0.000223 10-Formyltetrahydrofolate [cytosol] + 0.00022333 Tetrahydrofolate [cytosol] + 0.01136 NH4+ [cytosol] + 0.39075 L-Alanine [cytosol] + 0.000223 Chorismate [cytosol] + 0.23195 L-Arginine [cytosol] + 0.18658 L-Asparagine [cytosol] + 0.0034222 beta-Carotene [cytosol] + 0.0029056 Zeaxanthin [cytosol] + 0.0025182 Echinenone [cytosol] + 0.000223 S-Adenosyl-L-methionine [cytosol] + 0.090279 L-Methionine [cytosol] + 0.021191 Chlorophyll a [cytosol] + 0.0030293 Cobalt ion [cytosol] + 0.13735 UTP [cytosol] + 0.1241 CTP [cytosol] + 0.045834 L-Cysteine [cytosol] + 0.1926 L-Lysine [cytosol] + 0.024022 dCTP [cytosol] + 0.030329 1,2-Diacyl-3-beta-D-galactosyl-sn-glycerol (n-C16) [cytosol] + 0.020767 Digalactosyl-diacylglycerol(n-C16) [cytosol] + 0.0017653 1,2-Diacyl-3-beta-D-galactosyl-sn-glycerol (n-C16_1) [cytosol] + 0.0015338 Digalactosyl-diacylglycerol(n-C16_1) [cytosol] + 7.8137e-05 1,2-Diacyl-3-beta-D-galactosyl-sn-glycerol (n-C18_0) [cytosol] + 0.0003552 Digalactosyl-diacylglycerol(n-C18_0) [cytosol] + 0.00072349 1,2-Diacyl-3-beta-D-galactosyl-sn-glycerol (n-C18_1) [cytosol] + 0.00046418 Digalactosyl-diacylglycerol(n-C18_1) [cytosol] + 0.00072349 1,2-Diacyl-3-beta-D-galactosyl-sn-glycerol (n-C18_1) [cytosol] + 0.00046418 Digalactosyl-diacylglycerol(n-C18_1) [cytosol] + 0.0096572 1,2-Diacyl-3-beta-D-galactosyl-sn-glycerol (n-C18_2) [cytosol] + 0.0053017 Digalactosyl-diacylglycerol(n-C18_2) [cytosol] + 0.014397 1,2-Diacyl-3-beta-D-galactosyl-sn-glycerol (n-C18_3) [cytosol] + 0.011532 Digalactosyl-diacylglycerol(n-C18_3) [cytosol] + 7.2349e-05 1,2-Diacyl-3-beta-D-galactosyl-sn-glycerol (n-C18_3) [cytosol] + 0.00015136 Digalactosyl-diacylglycerol(n-C18_3) [cytosol] + 0.00043409 1,2-Diacyl-3-beta-D-galactosyl-sn-glycerol (n-C18_4) [cytosol] + 0.00062563 Digalactosyl-diacylglycerol(n-C18_4) [cytosol] + 0.006816 Fe2+ [cytosol] + 0.00022333 Heme [cytosol] + 0.0002233 FAD [cytosol] + 0.026402 dTTP [cytosol] + 0.0016142 gamma-Carotene [cytosol] + 0.26713 L-Serine [cytosol] + 0.33982 Glycine [cytosol] + 0.0002233 5,10-Methylenetetrahydrofolate [cytosol] + 0.000223 Glutathione [cytosol] + 0.000223 Heme O [cytosol] + 0.000223 Heme A [cytosol] + 0.085649 L-Histidine [cytosol] + 0.28889 L-Isoleucine [cytosol] + 0.52501 L-Leucine [cytosol] + 0.025228 Lipid A disaccharide [cytosol] + 0.000223 5-Methyltetrahydrofolate [cytosol] + 0.0075733 Magnesium cation [cytosol] + 0.024092 dGTP [cytosol] + 0.026311 dATP [cytosol] + 0.23611 L-Proline [cytosol] + 0.0079965 Phosphatidylglycerol (dihexadecanoyl, n-C16_0) [cytosol] + 0.00013632 Phosphatidylglycerol (dihexadec-9-enoyl, n-C16_1) [cytosol] + 0.00027416 Phosphatidylglycerol (dioctadecanoyl, n-C18_0) [cytosol] + 0.00051025 Phosphatidylglycerol (dioctadec-enoyl, n-C18_1) [cytosol] + 0.00051025 Phosphatidylglycerol (dioctadec-9-enoyl, n-C18_1) [cytosol] + 0.0051823 Phosphatidylglycerol (dioctadec-9-12-dienoyl, n-C18_2) [cytosol] + 1e-06 Phosphatidylglycerol (dioctadec-6-9-12-trienoyl, n-C18_3) [cytosol] + 0.0012947 Phosphatidylglycerol (dioctadec-9-12-15-trienoyl, n-C18_3) [cytosol] + 1e-06 Phosphatidylglycerol (dioctadec-6-9-12-15-tetraenoyl, n-C18_4) [cytosol] + 0.18473 L-Phenylalanine [cytosol] + 0.025228 Peptidoglycan [periplasm] + 5.353e-05 di-trans,poly-cis-Undecaprenyl diphosphate [cytosol] + 0.003787 Sulfate [cytosol] + 0.0067443 Spermidine [cytosol] + 0.023887 Sulfoquinovosyldiacylglycerol (n-C16_0) [cytosol] + 0.0027596 Sulfoquinovosyldiacylglycerol (n-C16_1) [cytosol] + 0.00025246 Sulfoquinovosyldiacylglycerol (n-C18_3) [cytosol] + 0.00052434 Sulfoquinovosyldiacylglycerol (n-C18_0) [cytosol] + 0.0030684 Sulfoquinovosyldiacylglycerol (n-C18_1) [cytosol] + 0.0030684 Sulfoquinovosyldiacylglycerol (n-C18_1) [cytosol] + 0.0081564 Sulfoquinovosyldiacylglycerol (n-C18_2) [cytosol] + 0.00034956 Sulfoquinovosyldiacylglycerol (n-C18_3) [cytosol] + 1e-06 Sulfoquinovosyldiacylglycerol (n-C18_4) [cytosol] + 9.8267e-05 Succinyl-CoA [cytosol] + 0.25278 L-Threonine [cytosol] + 0.13426 L-Tyrosine [cytosol] + 1.4478e-05 gamma-Tocopherol [cytosol] + 0.00026324 alpha-Tocopherol [cytosol] + 0.00022376 delta-Tocopherol [cytosol] + 1.4478e-05 beta-Tocopherol [cytosol] + 0.071297 L-Tryptophan [cytosol] + 0.31019 L-Valine [cytosol] + 0.0016444 Phylloquinone [cytosol] + 0.003787 Sodium cation [cytosol] + 0.1692 Potassium cation [cytosol] + 0.0030293 Molybdate [cytosol] + 0.006816 Fe3+ [cytosol] + 0.003029 Manganese [cytosol] + 0.003008 Copper [cytosol] + 0.003008 Zinc cation [cytosol] + 0.004512 Calcium cation [cytosol] => 38.39 ADP [cytosol] + 38.39 H+ [cytosol] + 0.63107 Diphosphate [cytosol] + 38.3862 Orthophosphate [cytosol]